Wood Ljungadhl Pathway in an organism or community that the file does not name
Subsystem of EcuniculiGBM1 (maureencarey/paradigm), a genome-scale metabolic model of an organism or community that the file does not name. It holds 4 reactions.
The model file names no subsystems; reactions are grouped by the subsystem or pathway that their identifiers have in BiGG, VMH, KEGG or MetaCyc, so a group may be only a fragment of its pathway.

1. CODH/Acetyl-CoA synthase (Wood-Ljundahl)
   CO2 + Coenzyme A + Ferredoxin (reduced form 4:2) + H+ + Methylcorrinoid iron sulfur protein → Acetyl-CoA + Corrinoid Iron sulfur protein + Ferredoxin (oxidized form 4:2) + H2O  (cytosol)
   MetaNetX MNXR96830

2. Methyltetrahydrofolate:corrinoid/iron-sulfur protein methyltransferase (MeTr)
   5-Methyltetrahydrofolate + Corrinoid Iron sulfur protein → Methylcorrinoid iron sulfur protein + 5,6,7,8-Tetrahydrofolate  (cytosol)
   MetaNetX MNXR101480

3. 5,10-methylenetetrahydrofolate reductase (Ferredoxin) Electron bifurcating
   Ferredoxin (oxidized form 4:2) + H+ + 5,10-Methylenetetrahydrofolate + 2 Nicotinamide adenine dinucleotide - reduced → 5-Methyltetrahydrofolate + Ferredoxin (reduced form 4:2) + 2 Nicotinamide adenine dinucleotide  (cytosol)
   MetaNetX MNXR101754

4. Formate Dehydrogenase(Ferredoxin dependent)
   CO2 + Ferredoxin (reduced form 4:2) + H+ → Ferredoxin (oxidized form 4:2) + Formate  (cytosol)
   MetaNetX MNXR99484